curated_model_2017_09_19_13:35:42 (gulermalaria/iPfal17_curation): Fructose and mannose metabolism
Organism: an organism or community that the file does not name
3 reactions and 4 genes.
The model file names no subsystems; reactions are grouped by the subsystem or pathway that their identifiers have in BiGG, VMH, KEGG or MetaCyc, so a group may be only a fragment of its pathway.

1. GDP-L-fucose synthase (GFUCS), EC 1.1.1.271
   GDP 4 dehydro 6 deoxy D mannose + H + Nicotinamide adenine dinucleotide phosphate reduced -> GDP L fucose + NADP+  (cytoplasm)
   Genes: PF10_0137

2. D sorbitol reductase (SBTR), EC 1.1.1.19, 1.1.1.2, 1.1.1.21
   D_Glucose + H + NADP+ -> Nicotinamide adenine dinucleotide phosphate reduced + D_Sorbitol  (cytoplasm)
   Genes: MAL13P1_324

3. Mannose 1 phosphate guanylyltransferase (MAN1PT), EC 2.7.7.13
   GTP + H + D Mannose 1 phosphate -> GDP D mannose + Diphosphate  (cytoplasm)
   Genes: PF14_0774 or PFL0675c